AGORA2 Veillonella montpellierensis DSM 17217: Folate metabolism
Organism: Veillonella montpellierensis DSM 17217
22 reactions and 16 genes.

1. 4-amino-4-deoxychorismate synthase, EC 2.6.1.85
   chorismate + L-glutamine => 4-amino-4-deoxychorismate + L-glutamate  (cytosol)
   Genes: K357_RS0107300
   MetaNetX MNXR30623

2. dihydrofolate synthase, EC 6.3.2.12
   ATP + Dihydropteroate + L-glutamate => ADP + 7,8-Dihydrofolate + H+ + phosphate  (cytosol)
   Genes: K357_RS0101585 and K357_RS0101585
   MetaNetX MNXR32670

3. dihydrofolate reductase, EC 1.5.1.3
   7,8-Dihydrofolate + NADP+ <=> Folate + NADPH  (cytosol)
   Genes: K357_RS0105225
   MetaNetX MNXR2269

4. Dihydrofolate Reductase, EC 1.5.1.3
   7,8-Dihydrofolate + H+ + NADPH <=> NADP+ + 5,6,7,8-Tetrahydrofolate  (cytosol)
   Genes: K357_RS0105225
   Rhea 15012; KEGG R00939; MetaNetX MNXR97401

5. TetrahydrofolateL-glutamate gamma-ligase (ADP-forming), EC 6.3.2.17
   ATP + L-glutamate + 5,6,7,8-Tetrahydrofolate => ADP + H+ + phosphate + Tetrahydrofolyl-[Glu](2)  (cytosol)
   Genes: K357_RS0101585 and K357_RS0101585
   MetaNetX MNXR82872

6. Formate-Tetrahydrofolate Ligase, EC 6.3.2.17
   ATP + Formate + 5,6,7,8-Tetrahydrofolate => 10-Formyltetrahydrofolate + ADP + phosphate  (cytosol)
   Genes: K357_RS0101760
   MetaNetX MNXR2319

7. Folylpolyglutamate Synthetase (10Fthf), EC 6.3.2.17
   10-Formyltetrahydrofolate + ATP + 4 L-glutamate => 10-formyltetrahydrofolate-[Glu](5) + ADP + 3 H2O + H+ + phosphate  (cytosol)
   Genes: K357_RS0101585 and K357_RS0101585
   MetaNetX MNXR81305

8. Methenyltetrahydrofolate Cyclohydrolase, EC 3.5.4.9
   H2O + 5,10-Methenyltetrahydrofolate <=> 10-Formyltetrahydrofolate + H+  (cytosol)
   Genes: K357_RS0101760 or (K357_RS0107405 and K357_RS0107405)
   Rhea 23703; KEGG R01655; MetaNetX MNXR101748

9. Meso-diaminopimelate D-dehydrogenase, EC 1.4.1.16
   meso-2,6-Diaminoheptanedioate + H2O + NADP+ <=> H+ + L-2-Amino-6-oxopimelate + NADPH + Ammonium  (cytosol)
   Genes: K357_RS0105070
   MetaNetX MNXR93769

10. dihydroneopterin aldolase, EC 4.1.2.25
   Dihydroneopterin => 2-Amino-4-hydroxy-6-hydroxymethyl-7,8-dihydropteridine + glycolaldehyde  (cytosol)
   Genes: K357_RS0107770
   MetaNetX MNXR1567

11. dihydropteroate synthase, EC 2.5.1.15
   2-Amino-4-hydroxy-6-hydroxymethyl-7,8-dihydropteridine + 4-Aminobenzoate => Dihydropteroate + H2O  (cytosol)
   Genes: K357_RS0107775
   MetaNetX MNXR1587

12. 2-amino-4-hydroxy-6-hydroxymethyldihydropteridine diphosphokinase, EC 2.7.6.3
   2-Amino-4-hydroxy-6-hydroxymethyl-7,8-dihydropteridine + ATP => 2-Amino-4-hydroxy-6-hydroxymethyl-7,8-dihydropteridine diphosphate + AMP + H+  (cytosol)
   Genes: K357_RS0107765
   MetaNetX MNXR55638

13. dihydropteroate synthase, EC 2.5.1.15
   2-Amino-4-hydroxy-6-hydroxymethyl-7,8-dihydropteridine diphosphate + 4-Aminobenzoate => Dihydropteroate + Diphosphate  (cytosol)
   Genes: K357_RS0107775
   MetaNetX MNXR69004

14. aminomethyltransferase
   5-formyltetrahydrofolate(2-) + H+ <=> H2O + 5,10-Methenyltetrahydrofolate  (cytosol)
   Genes: K357_RS0102950
   MetaNetX MNXR2272

15. Formiminotetrahydrofolate Cyclodeaminase (Ec 4.3.1.4), EC 3.2.1.18
   5-Formiminotetrahydrofolate + 2 H+ <=> 5,10-Methenyltetrahydrofolate + Ammonium  (cytosol)
   Genes: K357_RS0101755
   MetaNetX MNXR82885

16. Methylenetetrahydrofolate Dehydrogenase (NADP), EC 1.5.1.5
   5,10-Methylenetetrahydrofolate + NADP+ <=> 5,10-Methenyltetrahydrofolate + NADPH  (cytosol)
   Genes: K357_RS0107405 and K357_RS0107405
   Rhea 22815; KEGG R01220; MetaNetX MNXR101749

17. 5-Formethyltetrahydrofolate Cyclo-Ligase, EC 6.3.3.2
   5-formyltetrahydrofolate(2-) + ATP => ADP + 5,10-Methenyltetrahydrofolate + phosphate  (cytosol)
   Genes: K357_RS08450
   Rhea 10491; KEGG R02301; MetaNetX MNXR99668

18. methylenetetrahydrofolate reductase NADPH2, EC 1.5.1.20
   5-Methyltetrahydrofolate + NADP+ <=> 2 H+ + 5,10-Methylenetetrahydrofolate + NADPH  (cytosol)
   Genes: K357_RS0105910
   MetaNetX MNXR3645

19. GTP 7, 8-8, 9-Dihydrolase, EC 3.5.4.16
   GTP + H2O => Formamidopyrimidine nucleoside triphosphate  (cytosol)
   Genes: K357_RS0100120 or K357_RS0107780 or K357_RS0102690
   MetaNetX MNXR2834

20. Formamidopyrimidine Nucleoside Triphosphate 7, 8-8, 9-Dihydrolase, EC 3.5.4.16
   Formamidopyrimidine nucleoside triphosphate + H2O => 2,5-Diaminopyrimidine nucleoside triphosphate + Formate + H+  (cytosol)
   Genes: K357_RS0100120 or K357_RS0107780 or K357_RS0102690
   MetaNetX MNXR85297

21. GTP 7, 8-8, 9-Dihydrolase, EC 3.5.4.16
   2,5-Diaminopyrimidine nucleoside triphosphate => 2,5-Diamino-6-(5-triphosphoryl-3,4-trihydroxy-2-oxopentyl)- amino-4-oxopyrimidine  (cytosol)
   Genes: K357_RS0100120 or K357_RS0107780 or K357_RS0102690
   MetaNetX MNXR74388

22. 2-Amino-4-Hydroxy-6- (Erythro-1, 2, 3-Trihydroxypropyl) Dihydropteridine Triphosphate 7, 8-8, 9-Dihydrolase, EC 3.5.4.16
   7,8-dihydroneopterin 3-triphosphate(4-) + H2O => 2,5-Diamino-6-(5-triphosphoryl-3,4-trihydroxy-2-oxopentyl)- amino-4-oxopyrimidine  (cytosol)
   Genes: K357_RS0102690 or K357_RS0107780 or K357_RS0100120
   MetaNetX MNXR74304

Genes: K357_RS0107300, K357_RS0105070, K357_RS0105225, K357_RS0101585, K357_RS0107770, K357_RS0107775, K357_RS0102950, K357_RS0101755, K357_RS08450, K357_RS0101760, K357_RS0107765, K357_RS0105910, K357_RS0107405, K357_RS0100120, K357_RS0107780, K357_RS0102690